One subsystem of AGORA2 Enterococcus faecium E2966, a genome-scale metabolic model of Enterococcus faecium E2966, version 2.01: 4 reactions and 4 genes.

reaction | equation | compartment | EC | gene rule | PMID
Acetoacetyl Coenzyme A:Acetate Coa-Transferase | Acetoacetate + ATP + CoA → Acetoacetyl-CoA + AMP + Diphosphate | cytosol | 6.2.1.16 | OKM_RS11025 and unknown gene | -
2-Oxobutanoate formate lyase | 2-Oxobutanoate + CoA → Formate + Propanoyl-CoA | cytosol | 2.3.1.54 | OKM_RS12220 | -
Phosphate acetyltransferase | phosphate + Propanoyl-CoA → CoA + Propanoyl phosphate | cytosol | 2.3.1.8 | OKM_RS09695 | -
Propionate kinase | ADP + Propanoyl phosphate ⇌ ATP + Propionate | cytosol | 2.7.2.1 | OKM_RS06525 | -

Genes: OKM_RS11025, OKM_RS12220, OKM_RS06525, OKM_RS09695

Subsystem: Propanoate metabolism